De Novo Triacylglycerol Biosynthesis TG(16:1(9Z)/22:5(7Z,10Z,13Z,16Z,19Z)/20:4(5Z,8Z,11Z,14Z)) (PW137170)

Organism: Mus musculus
Category: Metabolic
Propagated by homology from PW022511

Description
A triglyceride (TG, triacylglycerol, TAG, or triacylglyceride) is an ester derived from glycerol and three fatty acids. Triglycerides are the main constituents of body fat in humans and other animals, as well as vegetable fat. They are also present in the blood to enable the bidirectional transference of adipose fat and blood glucose from the liver, and are a major component of human skin oils. (Wikipedia) De novo biosynthesis of triglycerides is also known as the phosphatidic acid pathway, and it is mainly associated with the liver and adipose tissue. All membrane-localized enzymes are coloured dark green in the image. First, dihydroxyacetone phosphate (or glycerone phosphate) from glycolysis is used by the cytosolic enzyme glycerol-3-phosphate dehydrogenase [NAD(+)] to synthesize sn-glycerol 3-phosphate. Second, the mitochondrial outer membrane enzyme glycerol-3-phosphate acyltransferase esterifies an acyl-group to the sn-1 position of sn-glycerol 3-phosphate to form 1-acyl-sn-glycerol 3-phosphate (lysophosphatidic acid or LPA). The next three steps are localized to the endoplasmic reticulum membrane. The enzyme 1-acyl-sn-glycerol-3-phosphate acyltransferase converts LPA into phosphatidic acid (1,2-diacyl-sn-glycerol 3-phosphate) by esterifying an acyl-group to the sn-2 position of the glycerol backbone. Next, magnesium-dependent phosphatidate phosphatase catalyzes the conversion of phosphatidic acid into diacylglycerol. Last, the enzyme diacylglycerol O-acyltransferase synthesizes triacylglycerol from diacylglycerol and a fatty acyl-CoA.

Proteins
Glycerol-3-phosphate dehydrogenase [NAD(+)], cytoplasmic (Gpd1, P13707); Glycerol-3-phosphate dehydrogenase [NAD(+)], cytoplasmic (Gpd1, Q5DTS5); Glycerol-3-phosphate acyltransferase; 1-acyl-sn-glycerol-3-phosphate acyltransferase

Genes in the diagram
Gpam, Agpat1, Lpin1, Dgat1

Metabolites
Arachidonyl-CoA; Clupanodonoyl-CoA; Coenzyme A; DG(16:1(9Z)/22:5(7Z,10Z,13Z,16Z,19Z)/0:0); Dihydroxyacetone phosphate; Glycerol 3-phosphate; Hydrogen Ion; LysoPA(16:1(9Z)/0:0); NAD; NADH; PA(16:1(9Z)/22:5(7Z,10Z,13Z,16Z,19Z)); Palmitoleyl-CoA; Phosphate; TG(16:1(9Z)/22:5(7Z,10Z,13Z,16Z,19Z)/20:4(5Z,8Z,11Z,14Z)); Water

Reactions among these elements
1. Dihydroxyacetone phosphate + NADH => Glycerol 3-phosphate + NAD; enzyme: Glycerol-3-phosphate dehydrogenase [NAD(+)], cytoplasmic (Gpd1)
2. Palmitoleyl-CoA + Glycerol 3-phosphate => Coenzyme A + LysoPA(16:1(9Z)/0:0); enzyme: Glycerol-3-phosphate acyltransferase (Gpam), glycerol-3-phosphate acyltransferase
3. LysoPA(16:1(9Z)/0:0) + Clupanodonoyl-CoA => Coenzyme A + PA(16:1(9Z)/22:5(7Z,10Z,13Z,16Z,19Z)); enzyme: 1-Acyl-sn-glycerol-3-phosphate acyltransferase (Agpat2)
4. PA(16:1(9Z)/22:5(7Z,10Z,13Z,16Z,19Z)) + Water => DG(16:1(9Z)/22:5(7Z,10Z,13Z,16Z,19Z)/0:0) + Phosphate; enzyme: Phosphatidate phosphatase (Lpin1)
5. DG(16:1(9Z)/22:5(7Z,10Z,13Z,16Z,19Z)/0:0) + Arachidonyl-CoA => TG(16:1(9Z)/22:5(7Z,10Z,13Z,16Z,19Z)/20:4(5Z,8Z,11Z,14Z)) + Coenzyme A; enzyme: Diacylglycerol O-acyltransferase